Purine catabolism in Staphylococcus aureus subsp aureus 21333
Subsystem of AGORA2 Staphylococcus aureus subsp aureus 21333, a genome-scale metabolic model of Staphylococcus aureus subsp aureus 21333, version 2.01. It holds 10 reactions and 9 genes.

1. 5aizc decarboxylase, EC 4.1.1.21
   5-amino-1-(5-phospho-D-ribosyl)imidazole-4-carboxylate + H+ -> 5-amino-1-(5-phospho-D-ribosyl)imidazole + CO2  (cytosol)
   Genes: (SA21333_RS16640 and SA21333_RS16635) or SA21333_RS16635 or SA21333_RS16640
   MetaNetX MNXR81638

2. adenosine hydrolase, EC 3.2.2.8
   Adenosine + H2O -> Adenine + D-ribose  (cytosol)
   Genes: SA21333_RS12460
   MetaNetX MNXR68287

3. Purine-Nucleoside Phosphorylase (Deoxyadenosine), EC 2.4.2.1
   2-deoxyadenosine + phosphate <-> 2-Deoxy-D-ribose 1-phosphate + Adenine  (cytosol)
   Genes: SA21333_RS06330 or SA21333_RS14920
   Rhea 27745; KEGG R02557; MetaNetX MNXR103344

4. Purine-Nucleoside Phosphorylase (Deoxyguanosine), EC 2.4.2.1, 2.4.2.4
   Deoxyguanosine + phosphate <-> 2-Deoxy-D-ribose 1-phosphate + Guanine  (cytosol)
   Genes: SA21333_RS14920 or SA21333_RS06330
   Rhea 27741; KEGG R01969; MetaNetX MNXR103346

5. Purine-Nucleoside Phosphorylase (Deoxyinosine), EC 2.4.2.1, 2.4.2.4
   Deoxyinosine + phosphate <-> 2-Deoxy-D-ribose 1-phosphate + Hypoxanthine  (cytosol)
   Genes: SA21333_RS14920 or SA21333_RS06330
   Rhea 27753; KEGG R02748; MetaNetX MNXR103348

6. Purine-Nucleoside Phosphorylase (Inosine), EC 2.4.2.1, 2.4.2.15
   Inosine + phosphate <-> Hypoxanthine + alpha-D-Ribose 1-phosphate  (cytosol)
   Genes: SA21333_RS06330 or SA21333_RS14920
   Rhea 27649; KEGG R01863; MetaNetX MNXR103347

7. Purine-Nucleoside Phosphorylase (Guanosine), EC 2.4.2.1, 2.4.2.15
   Guanosine + phosphate <-> Guanine + alpha-D-Ribose 1-phosphate  (cytosol)
   Genes: SA21333_RS06330 or SA21333_RS14920
   Rhea 13236; KEGG R02147; MetaNetX MNXR103345

8. 5-Nucleotidase (IMP), EC 3.1.3.5, 3.1.3.99
   H2O + IMP -> Inosine + phosphate  (cytosol)
   Genes: SA21333_RS13400
   Rhea 27721; KEGG R01126; MetaNetX MNXR102030

9. xanthine phosphoribosyltransferase, EC 2.4.2.22, 2.4.2.8
   5-Phospho-alpha-D-ribose 1-diphosphate + Xanthine -> Diphosphate + Xanthosine 5-phosphate  (cytosol)
   Genes: 904767.3.1447.peg
   KEGG R02142; MetaNetX MNXR105243

10. Xanthine phosphoribosyltransferase, reversible, EC 2.4.2.22, 2.4.2.8
   Diphosphate + Xanthosine 5-phosphate <-> 5-Phospho-alpha-D-ribose 1-diphosphate + Xanthine  (cytosol)
   Genes: SA21333_RS09715 or SA21333_RS11315
   MetaNetX MNXR70076